Microbial metabolism in diverse environments - Acinetobacter nosocomialis (part 2 of 2)
KEGG pathway ano01120
Organism: Acinetobacter nosocomialis (Prokaryotes > Bacteria > other Gammaproteobacteria > Acinetobacter)
Projected from a reference pathway through KEGG orthologs, so not all of it need apply to this organism.

## Further reactions
* L-Glutamyl-tRNA(Glu) <=> (S)-4-Amino-5-oxopentanoate. L-Glutamyl-tRNA(Glu) + NADPH + H+ <=> (S)-4-Amino-5-oxopentanoate + tRNA(Glu) + NADP+ (R04109, EC 1.2.1.70). Catalysed by glutamyl-tRNA reductase: RR32_14010.
* (S)-4-Amino-5-oxopentanoate <=> 5-Aminolevulinate. 5-Aminolevulinate <=> (S)-4-Amino-5-oxopentanoate (R02272, EC 5.4.3.8). Catalysed by glutamate-1-semialdehyde 2,1-aminomutase: RR32_05300.
* 5-Aminolevulinate <=> Porphobilinogen. 2 5-Aminolevulinate <=> Porphobilinogen + 2 H2O (R00036, EC 4.2.1.24). Catalysed by porphobilinogen synthase: RR32_13675.
* Porphobilinogen <=> Hydroxymethylbilane. 4 Porphobilinogen + H2O <=> Hydroxymethylbilane + 4 Ammonia (R00084, EC 2.5.1.61). Catalysed by hydroxymethylbilane synthase: RR32_16755.
* Hydroxymethylbilane <=> Uroporphyrinogen III. Hydroxymethylbilane <=> Uroporphyrinogen III + H2O (R03165, EC 4.2.1.75). Catalysed by uroporphyrinogen-III synthase: RR32_16750.
* Uroporphyrinogen III <=> Precorrin 2. 2 S-Adenosyl-L-methionine + Uroporphyrinogen III <=> 2 S-Adenosyl-L-homocysteine + Precorrin 2 (R03194, EC 2.1.1.107). Catalysed by uroporphyrin-III C-methyltransferase / precorrin-2 dehydrogenase / sirohydrochlorin ferrochelatase: RR32_03865.
* Precorrin 2 <=> Sirohydrochlorin. Precorrin 2 + NAD+ <=> Sirohydrochlorin + NADH + H+ (R03947, EC 1.3.1.76). Catalysed by uroporphyrin-III C-methyltransferase / precorrin-2 dehydrogenase / sirohydrochlorin ferrochelatase: RR32_03865.
* Isocitrate <=> Glyoxylate. Isocitrate <=> Succinate + Glyoxylate (R00479, EC 4.1.3.1). Catalysed by isocitrate/methylisocitrate lyase: RR32_13120.
* 3-Phospho-D-glycerate <=> 3-Phosphonooxypyruvate. 3-Phospho-D-glycerate + NAD+ <=> 3-Phosphonooxypyruvate + NADH + H+ (R01513, EC 1.1.1.95). Catalysed by D-3-phosphoglycerate dehydrogenase / 2-oxoglutarate reductase: RR32_01820.
* D-Glyceraldehyde 3-phosphate <=> 3-Phospho-D-glycerate. D-Glyceraldehyde 3-phosphate + NADP+ + H2O <=> 3-Phospho-D-glycerate + NADPH + H+ (R01058, EC 1.2.1.9). Catalysed by glyceraldehyde-3-phosphate dehydrogenase (NADP+): RR32_15600.
* D-Ribose 5-phosphate <=> 5-Phospho-alpha-D-ribose 1-diphosphate. ATP + D-Ribose 5-phosphate <=> AMP + 5-Phospho-alpha-D-ribose 1-diphosphate (R01049, EC 2.7.6.1). Catalysed by ribose-phosphate pyrophosphokinase: RR32_08880, RR32_14050.
* L-Serine <=> O-Acetyl-L-serine. L-Serine + Acetyl-CoA <=> O-Acetyl-L-serine + CoA (R00586, EC 2.3.1.30). Catalysed by serine O-acetyltransferase: RR32_10620, RR32_10880.
* Hydrogen sulfide + O-Acetyl-L-serine <=> Acetate + L-Cysteine. O-Acetyl-L-serine + Hydrogen sulfide <=> L-Cysteine + Acetate (R00897, EC 2.5.1.47). Catalysed by cysteine synthase: RR32_17110.
* L-Serine <=> 5,10-Methylenetetrahydromethanopterin. L-Serine + 5,6,7,8-Tetrahydromethanopterin <=> 5,10-Methylenetetrahydromethanopterin + Glycine + H2O (R09099, EC 2.1.2.1). Catalysed by glycine hydroxymethyltransferase: glyA.
* 2-Phospho-D-glycerate <=> 3-Phospho-D-glycerate (R01518, EC 5.4.2.12). Catalysed by 2,3-bisphosphoglycerate-independent phosphoglycerate mutase: RR32_16900.
* alpha-D-Glucose 6-phosphate <=> beta-D-Fructose 6-phosphate (R02740, EC 5.3.1.9). Catalysed by glucose-6-phosphate isomerase: RR32_17710.
* Toluate <=> cis-1,2-Dihydroxy-4-methylcyclohexa-3,5-diene-1-carboxylate. Toluate + Oxygen + NADPH + H+ <=> cis-1,2-Dihydroxy-4-methylcyclohexa-3,5-diene-1-carboxylate + NADP+ (R05291, EC 1.14.12.-). Catalysed by benzoate/toluate 1,2-dioxygenase subunit alpha: RR32_12255; benzoate/toluate 1,2-dioxygenase subunit beta: RR32_12260; benzoate/toluate 1,2-dioxygenase reductase component: RR32_12265.
* cis-1,2-Dihydroxy-4-methylcyclohexa-3,5-diene-1-carboxylate <=> 4-Methylcatechol. cis-1,2-Dihydroxy-4-methylcyclohexa-3,5-diene-1-carboxylate + NADP+ <=> 4-Methylcatechol + CO2 + NADPH + H+ (R05293, EC 1.3.1.67). Catalysed by dihydroxycyclohexadiene carboxylate dehydrogenase: RR32_12270.
* 4-Maleylacetoacetate <=> 4-Fumarylacetoacetate (R03181, EC 5.2.1.2). Catalysed by maleylacetoacetate isomerase: RR32_00340.
* 3,4-Dihydroxybenzoate <=> 3-Carboxy-cis,cis-muconate. 3,4-Dihydroxybenzoate + Oxygen <=> 3-Carboxy-cis,cis-muconate (R01631, EC 1.13.11.3). Catalysed by protocatechuate 3,4-dioxygenase, alpha subunit: RR32_08435; protocatechuate 3,4-dioxygenase, beta subunit: RR32_08430.
* 4-Hydroxybenzoate <=> 3,4-Dihydroxybenzoate. 4-Hydroxybenzoate + Oxygen + NADPH + H+ <=> 3,4-Dihydroxybenzoate + NADP+ + H2O (R01298, EC 1.14.13.2). Catalysed by p-hydroxybenzoate 3-monooxygenase: RR32_11240.
* Benzoate <=> (1R,6S)-1,6-Dihydroxycyclohexa-2,4-diene-1-carboxylate. Benzoate + NADPH + H+ + Oxygen <=> (1R,6S)-1,6-Dihydroxycyclohexa-2,4-diene-1-carboxylate + NADP+ (R05622, EC 1.14.12.10). Catalysed by benzoate/toluate 1,2-dioxygenase subunit alpha: RR32_12255; benzoate/toluate 1,2-dioxygenase subunit beta: RR32_12260; benzoate/toluate 1,2-dioxygenase reductase component: RR32_12265.
* S-(Hydroxymethyl)glutathione <=> S-Formylglutathione. S-(Hydroxymethyl)glutathione + NAD+ <=> S-Formylglutathione + NADH + H+ (R06983, EC 1.1.1.284). Catalysed by S-(hydroxymethyl)glutathione dehydrogenase / alcohol dehydrogenase: RR32_09050, RR32_18300.
* S-Formylglutathione <=> Formate. S-Formylglutathione + H2O <=> Formate + Glutathione (R00527, EC 3.1.2.12). Catalysed by S-formylglutathione hydrolase: RR32_14815, RR32_18305.
* D-Gluconic acid <=> 6-Phospho-D-gluconate. ATP + D-Gluconic acid <=> ADP + 6-Phospho-D-gluconate (R01737, EC 2.7.1.12). Catalysed by gluconokinase: RR32_15605.
* D-Gluconic acid <=> 2-Keto-D-gluconic acid. D-Gluconic acid + NADP+ <=> 2-Keto-D-gluconic acid + NADPH + H+ (R01739, EC 1.1.1.215). Catalysed by glyoxylate/hydroxypyruvate/2-ketogluconate reductase: RR32_06385.
* L-Aspartate 4-semialdehyde <=> (2S,4S)-4-Hydroxy-2,3,4,5-tetrahydrodipicolinate. L-Aspartate 4-semialdehyde + Pyruvate <=> (2S,4S)-4-Hydroxy-2,3,4,5-tetrahydrodipicolinate + H2O (R10147, EC 4.3.3.7). Catalysed by 4-hydroxy-tetrahydrodipicolinate synthase: RR32_00300, RR32_13550, RR32_16985.
* L-2,4-Diaminobutanoate <=> 1,3-Diaminopropane. L-2,4-Diaminobutanoate <=> 1,3-Diaminopropane + CO2 (R07650, EC 4.1.1.86). Catalysed by L-2,4-diaminobutyrate decarboxylase: RR32_05360.
* 3-Hydroxypimeloyl-CoA <=> 3-Oxopimeloyl-CoA. 3-Hydroxypimeloyl-CoA + NAD+ <=> 3-Oxopimeloyl-CoA + NADH + H+ (R05305, EC 1.1.1.35). Catalysed by 3-hydroxyacyl-CoA dehydrogenase / enoyl-CoA hydratase / 3-hydroxybutyryl-CoA epimerase: RR32_03115; 3-hydroxyacyl-CoA dehydrogenase / enoyl-CoA hydratase / 3-hydroxybutyryl-CoA epimerase / enoyl-CoA isomerase: fadB.
* 3-Oxopimeloyl-CoA <=> Glutaryl-CoA. 3-Oxopimeloyl-CoA + CoA <=> Glutaryl-CoA + Acetyl-CoA (R05586, EC 2.3.1.16). Catalysed by acetyl-CoA acyltransferase: fadA.
* Xanthine <=> Urate. Xanthine + NAD+ + H2O <=> Urate + NADH + H+ (R02103, EC 1.17.1.4). Catalysed by xanthine dehydrogenase small subunit: RR32_05600; xanthine dehydrogenase large subunit: RR32_05605.
* 5-Hydroxyisourate <=> 5-Hydroxy-2-oxo-4-ureido-2,5-dihydro-1H-imidazole-5-carboxylate. 5-Hydroxyisourate + H2O <=> 5-Hydroxy-2-oxo-4-ureido-2,5-dihydro-1H-imidazole-5-carboxylate (R06601, EC 3.5.2.17). Catalysed by 5-hydroxyisourate hydrolase: RR32_00660, RR32_06695.
* 5-Hydroxy-2-oxo-4-ureido-2,5-dihydro-1H-imidazole-5-carboxylate <=> (S)-Allantoin. 5-Hydroxy-2-oxo-4-ureido-2,5-dihydro-1H-imidazole-5-carboxylate <=> (S)-Allantoin + CO2 (R06604, EC 4.1.1.97). Catalysed by 2-oxo-4-hydroxy-4-carboxy-5-ureidoimidazoline decarboxylase: RR32_00665.
* (S)-Allantoin <=> Allantoate. (S)-Allantoin + H2O <=> Allantoate (R02425, EC 3.5.2.5). Catalysed by allantoinase: RR32_00670.
* Allantoate <=> (S)-Ureidoglycolate + Urea. Allantoate + H2O <=> (S)-Ureidoglycolate + Urea (R02422, EC 3.5.3.4). Catalysed by allantoicase: RR32_00640.
* Urea <=> HCO3- + Ammonia. Urea + 2 H2O <=> HCO3- + 2 Ammonia (R13420, EC 3.5.1.5). Catalysed by urease subunit alpha: ureC (RR32_13090); urease subunit beta: RR32_13095; urease subunit gamma: ureA (RR32_13100).
* Ammonia <=> L-Glutamine. ATP + L-Glutamate + Ammonia <=> ADP + Orthophosphate + L-Glutamine (R00253, EC 6.3.1.2). Catalysed by glutamine synthetase: glnA (RR32_05655).
* (S)-Allantoin <=> (R)(-)-Allantoin (R03925, EC 5.1.99.3). Catalysed by allantoin racemase: RR32_10700.
* Urate <=> 5-Hydroxyisourate. Urate + NADH + H+ + Oxygen <=> 5-Hydroxyisourate + NAD+ + H2O (R09514, EC 1.14.13.113). Catalysed by FAD-dependent urate hydroxylase: RR32_00645.
* Acrylic acid <=> Acrylamide. Acrylic acid + Ammonia <=> Acrylamide + H2O (R05551, EC 3.5.1.4). Catalysed by amidase: RR32_08525.
* 3'-Phosphoadenylyl sulfate <=> Adenylyl sulfate. 3'-Phosphoadenylyl sulfate + H2O <=> Adenylyl sulfate + Orthophosphate (R00508, EC 3.1.3.7). Catalysed by 3'(2'), 5'-bisphosphate nucleotidase: RR32_09910.
* O-Succinyl-L-homoserine + Hydrogen sulfide <=> L-Homocysteine + Succinate (R01288, EC 2.5.1.-). Catalysed by O-succinylhomoserine sulfhydrylase: RR32_09600.
* Hydrogen sulfide <=> Polysulfide. n Hydrogen sulfide + n Quinone <=> Polysulfide + n Hydroquinone (R10152, EC 1.8.5.4). Catalysed by sulfide:quinone oxidoreductase: RR32_09460.
* 3-Oxoadipate <=> 3-Oxoadipyl-CoA. Succinyl-CoA + 3-Oxoadipate <=> Succinate + 3-Oxoadipyl-CoA (R02990, EC 2.8.3.6). Catalysed by 3-oxoadipate CoA-transferase, alpha subunit: RR32_08395, RR32_08615, RR32_11125; 3-oxoadipate CoA-transferase, beta subunit: RR32_08400, RR32_08610, RR32_11120.
* Thiosulfate <=> Sulfite. Thiosulfate + Cyanide ion <=> Sulfite + Thiocyanate (R01931, EC 2.8.1.1). Catalysed by thiosulfate/3-mercaptopyruvate sulfurtransferase: RR32_00500.
* D-Glucose 1-phosphate <=> UDP-glucose. UTP + D-Glucose 1-phosphate <=> Diphosphate + UDP-glucose (R00289, EC 2.7.7.9). Catalysed by UTP--glucose-1-phosphate uridylyltransferase: RR32_17720.
* UDP-glucose <=> UDP-glucuronate. UDP-glucose + H2O + 2 NAD+ <=> UDP-glucuronate + 2 NADH + 2 H+ (R00286, EC 1.1.1.22). Catalysed by UDPglucose 6-dehydrogenase: RR32_17715.
* O-Phospho-L-serine <=> L-Serine. O-Phospho-L-serine + H2O <=> L-Serine + Orthophosphate (R00582, EC 3.1.3.3). Catalysed by phosphoserine phosphatase: RR32_00470; phosphoserine / homoserine phosphotransferase: RR32_03525.
* (R)-Lactate <=> Pyruvate. (R)-Lactate + NAD+ <=> Pyruvate + NADH + H+ (R00704, EC 1.1.1.28). Catalysed by D-lactate dehydrogenase (quinone): RR32_17675.
* Ethanol <=> Acetaldehyde. Ethanol + NADP+ <=> Acetaldehyde + NADPH + H+ (R00746, EC 1.1.1.2). Catalysed by alcohol/geraniol dehydrogenase (NADP+): RR32_00225.
* Ethanol <=> Acetaldehyde. Ethanol + NAD+ <=> Acetaldehyde + NADH + H+ (R00754, EC 1.1.1.1). Catalysed by alcohol dehydrogenase: RR32_03890, RR32_07655; S-(hydroxymethyl)glutathione dehydrogenase / alcohol dehydrogenase: RR32_09050, RR32_18300; alcohol dehydrogenase: RR32_07350.
* D-Fructose 1-phosphate <=> Glycerone phosphate. D-Fructose 1-phosphate <=> Glycerone phosphate + D-Glyceraldehyde (R02568, EC 4.1.2.13). Catalysed by fructose-bisphosphate aldolase, class II: RR32_10160.
* alpha-D-Glucose <=> beta-D-Glucose (R01602, EC 5.1.3.3). Catalysed by aldose 1-epimerase: RR32_13310.
* D-Glucose 1-phosphate <=> alpha-D-Glucose 6-phosphate (R00959, EC 5.4.2.2). Catalysed by phosphomannomutase / phosphoglucomutase: RR32_13775.
* Butanoyl-CoA <=> Crotonoyl-CoA. Butanoyl-CoA + FAD <=> FADH2 + Crotonoyl-CoA (R01175, EC 1.3.8.1). Catalysed by butyryl-CoA dehydrogenase: RR32_17500.
* Cholesterol <=> Cholest-4-en-3-one. Cholesterol + Oxygen <=> Cholest-4-en-3-one + Hydrogen peroxide (R01459, EC 1.1.3.6). Catalysed by cholesterol oxidase: RR32_12555.
* Pyridoxine <=> Pyridoxal. Pyridoxine + NADP+ <=> Pyridoxal + NADPH + H+ (R01708, EC 1.1.1.65). Catalysed by pyridoxine 4-dehydrogenase: RR32_12105.
* Pyridoxamine <=> Pyridoxal. Pyridoxamine + H2O + Oxygen <=> Pyridoxal + Ammonia + Hydrogen peroxide (R01710, EC 1.4.3.5). Catalysed by pyridoxamine 5'-phosphate oxidase: RR32_00825.
* Pyridoxine <=> Pyridoxal. Pyridoxine + Oxygen <=> Pyridoxal + Hydrogen peroxide (R01711, EC 1.4.3.5). Catalysed by pyridoxamine 5'-phosphate oxidase: RR32_00825.
* L-Homoserine <=> O-Phospho-L-homoserine. ATP + L-Homoserine <=> ADP + O-Phospho-L-homoserine (R01771, EC 2.7.1.39). Catalysed by phosphoserine / homoserine phosphotransferase: RR32_03525; homoserine kinase type II: RR32_01300.
* O-Phospho-L-homoserine <=> L-Threonine. O-Phospho-L-homoserine + H2O <=> L-Threonine + Orthophosphate (R01466, EC 4.2.3.1). Catalysed by threonine synthase: RR32_16870.
* L-Homoserine <=> L-Aspartate 4-semialdehyde. L-Homoserine + NAD+ <=> L-Aspartate 4-semialdehyde + NADH + H+ (R01773, EC 1.1.1.3). Catalysed by homoserine dehydrogenase: RR32_09450, RR32_16865.
* L-Homoserine <=> L-Aspartate 4-semialdehyde. L-Homoserine + NADP+ <=> L-Aspartate 4-semialdehyde + NADPH + H+ (R01775, EC 1.1.1.3). Catalysed by homoserine dehydrogenase: RR32_09450, RR32_16865.
* L-Homoserine <=> O-Succinyl-L-homoserine. Succinyl-CoA + L-Homoserine <=> CoA + O-Succinyl-L-homoserine (R01777, EC 2.3.1.46). Catalysed by homoserine O-acetyltransferase/O-succinyltransferase: RR32_15680.
* N-Succinyl-LL-2,6-diaminoheptanedioate <=> LL-2,6-Diaminoheptanedioate. N-Succinyl-LL-2,6-diaminoheptanedioate + H2O <=> Succinate + LL-2,6-Diaminoheptanedioate (R02734, EC 3.5.1.18). Catalysed by succinyl-diaminopimelate desuccinylase: RR32_03335.
* LL-2,6-Diaminoheptanedioate <=> meso-2,6-Diaminoheptanedioate (R02735, EC 5.1.1.7). Catalysed by diaminopimelate epimerase: dapF (RR32_04610).
* meso-2,6-Diaminoheptanedioate <=> L-Lysine. meso-2,6-Diaminoheptanedioate <=> L-Lysine + CO2 (R00451, EC 4.1.1.20). Catalysed by diaminopimelate decarboxylase: RR32_04605.
* 4-Hydroxy-3-methoxy-benzaldehyde <=> Vanillate. 4-Hydroxy-3-methoxy-benzaldehyde + NAD+ + H2O <=> Vanillate + NADH + H+ (R05699, EC 1.2.1.67). Catalysed by vanillin dehydrogenase: RR32_12620.
* Vanillate <=> 3,4-Dihydroxybenzoate. Vanillate + Oxygen + NADH + H+ <=> 3,4-Dihydroxybenzoate + NAD+ + H2O + Formaldehyde (R05274, EC 1.14.13.82). Catalysed by vanillate monooxygenase: RR32_12590; vanillate monooxygenase ferredoxin subunit: RR32_12595.
* L-Fuculose 1-phosphate <=> (S)-Lactaldehyde + Glycerone phosphate. L-Fuculose 1-phosphate <=> Glycerone phosphate + (S)-Lactaldehyde (R02262, EC 4.1.2.17). Catalysed by L-fuculose-phosphate aldolase: RR32_16980.
* D-Fructose <=> D-Fructose 1-phosphate. Protein N(pi)-phospho-L-histidine + D-Fructose <=> Protein histidine + D-Fructose 1-phosphate (R03232, EC 2.7.1.202). Catalysed by fructose PTS system EIIBC or EIIC component: RR32_08100.
* 2-Carboxy-2,5-dihydro-5-oxofuran-2-acetate <=> 3-Carboxy-cis,cis-muconate (R03307, EC 5.5.1.2). Catalysed by 3-carboxy-cis,cis-muconate cycloisomerase: RR32_08410.
* 2-Carboxy-2,5-dihydro-5-oxofuran-2-acetate <=> 2-Oxo-2,3-dihydrofuran-5-acetate. 2-Carboxy-2,5-dihydro-5-oxofuran-2-acetate <=> 2-Oxo-2,3-dihydrofuran-5-acetate + CO2 (R03470, EC 4.1.1.44). Catalysed by 4-carboxymuconolactone decarboxylase: RR32_05750, RR32_06665, RR32_08425.
* Geraniol <=> Geranial. Geraniol + NADP+ <=> Geranial + NADPH + H+ (R03581, EC 1.1.1.183). Catalysed by alcohol/geraniol dehydrogenase (NADP+): RR32_00225.
* Geranoyl-CoA <=> 3-(4-Methylpent-3-en-1-yl)pent-2-enedioyl-CoA. ATP + Geranoyl-CoA + HCO3- <=> ADP + Orthophosphate + 3-(4-Methylpent-3-en-1-yl)pent-2-enedioyl-CoA (R03494, EC 6.4.1.5). Catalysed by geranyl-CoA carboxylase alpha subunit: RR32_02590; geranyl-CoA carboxylase beta subunit: RR32_02575.
* 3-(4-Methylpent-3-en-1-yl)pent-2-enedioyl-CoA <=> 3-Hydroxy-3-(4-methylpent-3-en-1-yl)glutaryl-CoA. 3-Hydroxy-3-(4-methylpent-3-en-1-yl)glutaryl-CoA <=> 3-(4-Methylpent-3-en-1-yl)pent-2-enedioyl-CoA + H2O (R03493, EC 4.2.1.57). Catalysed by isohexenylglutaconyl-CoA hydratase: RR32_02585.
* 3-Hydroxy-3-(4-methylpent-3-en-1-yl)glutaryl-CoA <=> 7-Methyl-3-oxo-6-octenoyl-CoA. 3-Hydroxy-3-(4-methylpent-3-en-1-yl)glutaryl-CoA <=> 7-Methyl-3-oxo-6-octenoyl-CoA + Acetate (R08090, EC 4.1.3.4). Catalysed by hydroxymethylglutaryl-CoA lyase: RR32_11080.
* 7-Methyl-3-oxo-6-octenoyl-CoA <=> 5-Methylhex-4-enoyl-CoA + Acetyl-CoA. 7-Methyl-3-oxo-6-octenoyl-CoA + CoA <=> 5-Methylhex-4-enoyl-CoA + Acetyl-CoA (R08091, EC 2.3.1.16). Catalysed by acetyl-CoA acyltransferase: fadA.
* (2E)-5-Methylhexa-2,4-dienoyl-CoA <=> 3-Hydroxy-5-methylhex-4-enoyl-CoA. (2E)-5-Methylhexa-2,4-dienoyl-CoA + H2O <=> 3-Hydroxy-5-methylhex-4-enoyl-CoA (R08093, EC 4.2.1.17). Catalysed by enoyl-CoA hydratase: RR32_11140, RR32_11355, RR32_17495; 3-hydroxyacyl-CoA dehydrogenase / enoyl-CoA hydratase / 3-hydroxybutyryl-CoA epimerase: RR32_03115; 3-hydroxyacyl-CoA dehydrogenase / enoyl-CoA hydratase / 3-hydroxybutyryl-CoA epimerase / enoyl-CoA isomerase: fadB.
* 3-Hydroxy-5-methylhex-4-enoyl-CoA <=> 5-Methyl-3-oxo-4-hexenoyl-CoA. 3-Hydroxy-5-methylhex-4-enoyl-CoA + NAD+ <=> 5-Methyl-3-oxo-4-hexenoyl-CoA + NADH + H+ (R08094, EC 1.1.1.35). Catalysed by 3-hydroxyacyl-CoA dehydrogenase / enoyl-CoA hydratase / 3-hydroxybutyryl-CoA epimerase: RR32_03115; 3-hydroxyacyl-CoA dehydrogenase / enoyl-CoA hydratase / 3-hydroxybutyryl-CoA epimerase / enoyl-CoA isomerase: fadB.
* 5-Methyl-3-oxo-4-hexenoyl-CoA <=> 3-Methylcrotonyl-CoA. 5-Methyl-3-oxo-4-hexenoyl-CoA + CoA <=> 3-Methylcrotonyl-CoA + Acetyl-CoA (R08095, EC 2.3.1.16). Catalysed by acetyl-CoA acyltransferase: fadA.
* 2-Aminoethylphosphonate <=> Phosphonoacetaldehyde. 2-Aminoethylphosphonate + Pyruvate <=> Phosphonoacetaldehyde + L-Alanine (R04152, EC 2.6.1.37). Catalysed by 2-aminoethylphosphonate-pyruvate transaminase: RR32_11210.
* O-Phospho-L-serine <=> 3-Phosphonooxypyruvate. O-Phospho-L-serine + 2-Oxoglutarate <=> 3-Phosphonooxypyruvate + L-Glutamate (R04173, EC 2.6.1.52). Catalysed by phosphoserine aminotransferase: RR32_04700.
* 2,3,4,5-Tetrahydrodipicolinate <=> (2S,4S)-4-Hydroxy-2,3,4,5-tetrahydrodipicolinate. 2,3,4,5-Tetrahydrodipicolinate + NAD+ + H2O <=> (2S,4S)-4-Hydroxy-2,3,4,5-tetrahydrodipicolinate + NADH + H+ (R04198, EC 1.17.1.8). Catalysed by 4-hydroxy-tetrahydrodipicolinate reductase: RR32_00190.
* 2,3,4,5-Tetrahydrodipicolinate <=> (2S,4S)-4-Hydroxy-2,3,4,5-tetrahydrodipicolinate. 2,3,4,5-Tetrahydrodipicolinate + NADP+ + H2O <=> (2S,4S)-4-Hydroxy-2,3,4,5-tetrahydrodipicolinate + NADPH + H+ (R04199, EC 1.17.1.8). Catalysed by 4-hydroxy-tetrahydrodipicolinate reductase: RR32_00190.
* 3-Chloro-cis,cis-muconate <=> Protoanemonin. 3-Chloro-cis,cis-muconate <=> Protoanemonin + Hydrochloric acid + CO2 (R05390, EC 5.5.1.1). Catalysed by muconate cycloisomerase: RR32_08630.
* 2,3,4,5-Tetrahydrodipicolinate <=> N-Succinyl-2-L-amino-6-oxoheptanedioate. Succinyl-CoA + 2,3,4,5-Tetrahydrodipicolinate + H2O <=> CoA + N-Succinyl-2-L-amino-6-oxoheptanedioate (R04365, EC 2.3.1.117). Catalysed by 2,3,4,5-tetrahydropyridine-2,6-dicarboxylate N-succinyltransferase: dapD (RR32_04935).
* N-Succinyl-LL-2,6-diaminoheptanedioate <=> N-Succinyl-2-L-amino-6-oxoheptanedioate. N-Succinyl-LL-2,6-diaminoheptanedioate + 2-Oxoglutarate <=> N-Succinyl-2-L-amino-6-oxoheptanedioate + L-Glutamate (R04475, EC 2.6.1.17). Catalysed by acetylornithine/N-succinyldiaminopimelate aminotransferase: RR32_08160; N-succinyldiaminopimelate aminotransferase: RR32_10570.
* 4-Methylmuconolactone <=> 3-Methyl-cis,cis-hexadienedioate (R05300, EC 5.5.1.1). Catalysed by muconate cycloisomerase: RR32_08630.
* trans-3-Chloro-2-propene-1-ol <=> trans-3-Chloroallyl aldehyde. trans-3-Chloro-2-propene-1-ol + NAD+ <=> trans-3-Chloroallyl aldehyde + NADH + H+ (R05233, EC 1.1.1.1). Catalysed by alcohol dehydrogenase: RR32_03890, RR32_07655; S-(hydroxymethyl)glutathione dehydrogenase / alcohol dehydrogenase: RR32_09050, RR32_18300; alcohol dehydrogenase: RR32_07350.
* cis-3-Chloro-2-propene-1-ol <=> cis-3-Chloroallyl aldehyde. cis-3-Chloro-2-propene-1-ol + NAD+ <=> cis-3-Chloroallyl aldehyde + NADH + H+ (R05234, EC 1.1.1.1). Catalysed by alcohol dehydrogenase: RR32_03890, RR32_07655; S-(hydroxymethyl)glutathione dehydrogenase / alcohol dehydrogenase: RR32_09050, RR32_18300; alcohol dehydrogenase: RR32_07350.
* Phenylacetaldehyde <=> Phenylacetic acid. Phenylacetaldehyde + NAD+ + H2O <=> Phenylacetic acid + NADH + H+ (R02536, EC 1.2.1.39). Catalysed by phenylacetaldehyde dehydrogenase: RR32_08595.
* Benzoylacetyl-CoA <=> Benzoyl-CoA. Benzoylacetyl-CoA + CoA <=> Benzoyl-CoA + Acetyl-CoA (R05506, EC 2.3.1.16). Catalysed by acetyl-CoA acyltransferase: fadA.
* Phenylpropanoate <=> cis-3-(Carboxy-ethyl)-3,5-cyclo-hexadiene-1,2-diol. Phenylpropanoate + Oxygen + NADH + H+ <=> cis-3-(Carboxy-ethyl)-3,5-cyclo-hexadiene-1,2-diol + NAD+ (R06782, EC 1.14.12.19). Catalysed by 3-phenylpropionate/trans-cinnamate dioxygenase ferredoxin reductase component: RR32_13380.
* 4-Chlorocatechol <=> 3-Chloro-cis,cis-muconate. 4-Chlorocatechol + Oxygen <=> 3-Chloro-cis,cis-muconate (R04258, EC 1.13.11.1). Catalysed by catechol 1,2-dioxygenase: RR32_08620.
* Urea-1-carboxylate <=> CO2. Urea-1-carboxylate + H2O <=> 2 CO2 + 2 Ammonia (R00005, EC 3.5.1.54). Catalysed by allophanate hydrolase: RR32_11610.
* Ferulate <=> Feruloyl-CoA. Ferulate + CoA + ATP <=> Feruloyl-CoA + Products of ATP breakdown (R05744, EC 6.2.1.34). Catalysed by trans-feruloyl-CoA synthase: RR32_12625.
* 1-Hydroxymethylnaphthalene <=> 1-Naphthaldehyde. 1-Hydroxymethylnaphthalene + NAD+ <=> 1-Naphthaldehyde + NADH + H+ (R06917, EC 1.1.1.1). Catalysed by alcohol dehydrogenase: RR32_03890, RR32_07655; S-(hydroxymethyl)glutathione dehydrogenase / alcohol dehydrogenase: RR32_09050, RR32_18300; alcohol dehydrogenase: RR32_07350.
* (2-Naphthyl)methanol <=> 2-Naphthaldehyde. (2-Naphthyl)methanol + NAD+ <=> 2-Naphthaldehyde + NADH + H+ (R06927, EC 1.1.1.1). Catalysed by alcohol dehydrogenase: RR32_03890, RR32_07655; S-(hydroxymethyl)glutathione dehydrogenase / alcohol dehydrogenase: RR32_09050, RR32_18300; alcohol dehydrogenase: RR32_07350.
* 2-Phenylacetamide <=> Phenylacetic acid. 2-Phenylacetamide + H2O <=> Phenylacetic acid + Ammonia (R02540, EC 3.5.1.4). Catalysed by amidase: RR32_08525.
* Thiobenzamide <=> Thiobenzamide S-oxide. Thiobenzamide + Oxygen + NADPH + H+ <=> Thiobenzamide S-oxide + NADP+ + H2O (R07836, EC 1.14.13.-). Catalysed by monooxygenase: RR32_02320.
* Thiobenzamide S-oxide <=> Thiobenzamide S,S-dioxide. Thiobenzamide S-oxide + NADPH + H+ + Oxygen <=> Thiobenzamide S,S-dioxide + NADP+ + H2O (R07837, EC 1.14.13.-). Catalysed by monooxygenase: RR32_02320.
* Benzamide <=> Benzoate. Benzamide + H2O <=> Benzoate + Ammonia (R05590, EC 3.5.1.4). Catalysed by amidase: RR32_08525.
* Trinitrotoluene <=> 4-Hydroxylamino-2,6-dinitrotoluene. Trinitrotoluene + 2 NADPH + 2 H+ <=> 4-Hydroxylamino-2,6-dinitrotoluene + 2 NADP+ + H2O (R08014, EC 1.-.-.-). Catalysed by nitroreductase / dihydropteridine reductase: RR32_07290; N-ethylmaleimide reductase: RR32_04500, RR32_18325.
* Trinitrotoluene <=> 4-Hydroxylamino-2,6-dinitrotoluene. Trinitrotoluene + 2 NADH + 2 H+ <=> 4-Hydroxylamino-2,6-dinitrotoluene + 2 NAD+ + H2O (R08017, EC 1.-.-.-). Catalysed by nitroreductase / dihydropteridine reductase: RR32_07290; N-ethylmaleimide reductase: RR32_04500, RR32_18325.
* Trinitrotoluene <=> 2-Hydroxylamino-4,6-dinitrotoluene. Trinitrotoluene + 2 NADH + 2 H+ <=> 2-Hydroxylamino-4,6-dinitrotoluene + 2 NAD+ + H2O (R08042, EC 1.-.-.-). Catalysed by nitroreductase / dihydropteridine reductase: RR32_07290; N-ethylmaleimide reductase: RR32_04500, RR32_18325.
* Nerol <=> cis-Citral. Nerol + NADP+ <=> cis-Citral + NADPH + H+ (R08083, EC 1.1.1.183). Catalysed by alcohol/geraniol dehydrogenase (NADP+): RR32_00225.
* Links (R)-(+)-Citronellal and Citronellate. (R)-(+)-Citronellal + NAD+ + H2O <=> Citronellate + NADH + H+ (R08087, EC 1.2.1.-). Catalysed by citronellol/citronellal dehydrogenase: RR32_02570.
* Citronellate <=> Citronellyl-CoA. Citronellate + CoA + ATP <=> Citronellyl-CoA + AMP + Diphosphate (R08088, EC 6.2.1.-). Catalysed by citronellyl-CoA synthetase: RR32_16060.
* Citronellyl-CoA <=> Geranoyl-CoA. Citronellyl-CoA + Acceptor <=> Geranoyl-CoA + Reduced acceptor (R08089, EC 1.3.99.-). Catalysed by citronellyl-CoA dehydrogenase: RR32_02580.
* Links (S)-(-)-Citronellal and Citronellate. (S)-(-)-Citronellal + NAD+ + H2O <=> Citronellate + NADH + H+ (R08096, EC 1.2.1.-). Catalysed by citronellol/citronellal dehydrogenase: RR32_02570.
* 2-Fluorobenzoate <=> 2-Fluorocyclohexadiene-cis,cis-1,2-diol-1-carboxylate. 2-Fluorobenzoate + NADH + H+ + Oxygen <=> 2-Fluorocyclohexadiene-cis,cis-1,2-diol-1-carboxylate + NAD+ (R08100, EC 1.14.12.10). Catalysed by benzoate/toluate 1,2-dioxygenase subunit alpha: RR32_12255; benzoate/toluate 1,2-dioxygenase subunit beta: RR32_12260; benzoate/toluate 1,2-dioxygenase reductase component: RR32_12265.
* 2-Fluorobenzoate <=> 6-Fluorocyclohexadiene-cis,cis-1,2-diol-1-carboxylate. 2-Fluorobenzoate + NADH + H+ + Oxygen <=> 6-Fluorocyclohexadiene-cis,cis-1,2-diol-1-carboxylate + NAD+ (R08101, EC 1.14.12.10). Catalysed by benzoate/toluate 1,2-dioxygenase subunit alpha: RR32_12255; benzoate/toluate 1,2-dioxygenase subunit beta: RR32_12260; benzoate/toluate 1,2-dioxygenase reductase component: RR32_12265.
* 3-Fluorocatechol <=> 2-Fluoro-cis,cis-muconate. 3-Fluorocatechol + Oxygen <=> 2-Fluoro-cis,cis-muconate (R08114, EC 1.13.11.1). Catalysed by catechol 1,2-dioxygenase: RR32_08620.
* 4-Fluorocatechol <=> 3-Fluoro-cis,cis-muconate. 4-Fluorocatechol + Oxygen <=> 3-Fluoro-cis,cis-muconate (R08115, EC 1.13.11.1). Catalysed by catechol 1,2-dioxygenase: RR32_08620.
* 3-Fluoro-cis,cis-muconate <=> 4-Fluoromuconolactone (R08116, EC 5.5.1.1). Catalysed by muconate cycloisomerase: RR32_08630.
* 3-Fluorobenzoate <=> 3-Fluorocyclohexadiene-cis,cis-1,2-diol-1-carboxylate. 3-Fluorobenzoate + NADH + Oxygen + H+ <=> 3-Fluorocyclohexadiene-cis,cis-1,2-diol-1-carboxylate + NAD+ (R08108, EC 1.14.12.10). Catalysed by benzoate/toluate 1,2-dioxygenase subunit alpha: RR32_12255; benzoate/toluate 1,2-dioxygenase subunit beta: RR32_12260; benzoate/toluate 1,2-dioxygenase reductase component: RR32_12265.
* 3-Fluorocyclohexadiene-cis,cis-1,2-diol-1-carboxylate <=> 3-Fluorocatechol. 3-Fluorocyclohexadiene-cis,cis-1,2-diol-1-carboxylate + NAD+ <=> 3-Fluorocatechol + NADH + CO2 + H+ (R08111, EC 1.3.1.25). Catalysed by dihydroxycyclohexadiene carboxylate dehydrogenase: RR32_12270.
* 3-Fluorobenzoate <=> 5-Fluorocyclohexadiene-cis,cis-1,2-diol-1-carboxylate. 3-Fluorobenzoate + NADH + H+ + Oxygen <=> 5-Fluorocyclohexadiene-cis,cis-1,2-diol-1-carboxylate + NAD+ (R08109, EC 1.14.12.10). Catalysed by benzoate/toluate 1,2-dioxygenase subunit alpha: RR32_12255; benzoate/toluate 1,2-dioxygenase subunit beta: RR32_12260; benzoate/toluate 1,2-dioxygenase reductase component: RR32_12265.
* 5-Fluorocyclohexadiene-cis,cis-1,2-diol-1-carboxylate <=> 4-Fluorocatechol. 5-Fluorocyclohexadiene-cis,cis-1,2-diol-1-carboxylate + NAD+ <=> 4-Fluorocatechol + NADH + CO2 + H+ (R08112, EC 1.3.1.25). Catalysed by dihydroxycyclohexadiene carboxylate dehydrogenase: RR32_12270.
* 4-Fluorobenzoate <=> 4-Fluorocyclohexadiene-cis,cis-1,2-diol-1-carboxylate. 4-Fluorobenzoate + NADH + H+ + Oxygen <=> 4-Fluorocyclohexadiene-cis,cis-1,2-diol-1-carboxylate + NAD+ (R08110, EC 1.14.12.10). Catalysed by benzoate/toluate 1,2-dioxygenase subunit alpha: RR32_12255; benzoate/toluate 1,2-dioxygenase subunit beta: RR32_12260; benzoate/toluate 1,2-dioxygenase reductase component: RR32_12265.
* 4-Fluorocyclohexadiene-cis,cis-1,2-diol-1-carboxylate <=> 4-Fluorocatechol. 4-Fluorocyclohexadiene-cis,cis-1,2-diol-1-carboxylate + NAD+ <=> 4-Fluorocatechol + NADH + CO2 + H+ (R08113, EC 1.3.1.25). Catalysed by dihydroxycyclohexadiene carboxylate dehydrogenase: RR32_12270.
* Tetrachlorocatechol <=> Tetrachloro-cis,cis-muconate. Tetrachlorocatechol + Oxygen <=> Tetrachloro-cis,cis-muconate (R09134, EC 1.13.11.1). Catalysed by catechol 1,2-dioxygenase: RR32_08620.
* (R)-Lactate <=> Methylglyoxal. (R)-Lactate <=> Methylglyoxal + H2O (R09796, EC 4.2.1.130). Catalysed by D-lactate dehydratase / protein deglycase: RR32_03570.
* Links beta-Citronellol and (R)-(+)-Citronellal. beta-Citronellol + NAD+ <=> (R)-(+)-Citronellal + NADH + H+ (R10125, EC 1.1.1.-). Catalysed by citronellol/citronellal dehydrogenase: RR32_02570.
* Links (-)-Citronellol and (S)-(-)-Citronellal. (-)-Citronellol + NAD+ <=> (S)-(-)-Citronellal + NADH + H+ (R10126, EC 1.1.1.-). Catalysed by citronellol/citronellal dehydrogenase: RR32_02570.
* Methanesulfonic acid <=> Sulfite. Methanesulfonic acid + Reduced FMN + Oxygen <=> FMN + Sulfite + H2O + Formaldehyde (R10206, EC 1.14.14.34, 1.14.14.5). Catalysed by FMN reductase: RR32_00900; alkanesulfonate monooxygenase: RR32_09005, RR32_17905.
* 2-Aminoethylphosphonate <=> Phosphonoacetaldehyde. 2-Aminoethylphosphonate + Oxygen + H2O <=> Phosphonoacetaldehyde + Ammonia + Hydrogen peroxide (R13389, EC 1.5.3.27). Catalysed by 2-(methylaminoethyl)phosphonate oxidase: RR32_11215.
* 3,24-Dioxocholest-4-en-26-oyl-CoA <=> 3-Oxochol-4-en-24-oyl-CoA. 3,24-Dioxocholest-4-en-26-oyl-CoA + CoA <=> 3-Oxochol-4-en-24-oyl-CoA + Propanoyl-CoA (R13467, EC 2.3.1.16). Catalysed by acetyl-CoA acyltransferase: fadA.
* 3,22-Dioxochol-4-en-24-oyl-CoA <=> 3-Oxopregnene-20-carboxyl-CoA. 3,22-Dioxochol-4-en-24-oyl-CoA + CoA <=> 3-Oxopregnene-20-carboxyl-CoA + Acetyl-CoA (R13471, EC 2.3.1.16). Catalysed by acetyl-CoA acyltransferase: fadA.
* 3-[(3aS,4S,5R,7aS)-5-Hydroxy-7a-methyl-1-oxooctahydro-1H-inden-4-yl]-3-oxopropanoyl-CoA <=> (3aS,4S,5R,7aS)-5-Hydroxy-7a-methyl-1-oxooctahydro-1H-indene-4-carboxyl-CoA + Acetyl-CoA. 3-[(3aS,4S,5R,7aS)-5-Hydroxy-7a-methyl-1-oxooctahydro-1H-inden-4-yl]-3-oxopropanoyl-CoA + CoA <=> (3aS,4S,5R,7aS)-5-Hydroxy-7a-methyl-1-oxooctahydro-1H-indene-4-carboxyl-CoA + Acetyl-CoA (R13479, EC 2.3.1.16). Catalysed by acetyl-CoA acyltransferase: fadA.
* 9-Carboxy-6-methyl-3,7-dioxononanoyl-CoA <=> 7-Carboxy-4-methyl-5-oxoheptanoyl-CoA. 9-Carboxy-6-methyl-3,7-dioxononanoyl-CoA + CoA <=> 7-Carboxy-4-methyl-5-oxoheptanoyl-CoA + Acetyl-CoA (R13483, EC 2.3.1.16). Catalysed by acetyl-CoA acyltransferase: fadA.
* Guanidine <=> Carboxyguanidine. ATP + Guanidine + HCO3- <=> ADP + Orthophosphate + Carboxyguanidine (R13626, EC 6.3.4.26). Catalysed by urea/guanidine carboxylase: RR32_11640.
* Carboxyguanidine <=> Urea-1-carboxylate. Carboxyguanidine + H2O <=> Urea-1-carboxylate + Ammonia (R13628, EC 3.5.1.140). Catalysed by carboxyguanidine deiminase: RR32_11650; carboxyguanidine deiminase: RR32_11645.

## Other genes on the map
* RR32_03130: carnitine dehydratase [K01796; EC 5.1.99.4]
* RR32_09855: 2Fe-2S ferredoxin [K04755]
* RR32_18650: 2Fe-2S ferredoxin [K04755]
* RR32_00895: alkanesulfonate monooxygenase [K17228; EC 1.14.14.35]
* RR32_12615: p-hydroxycinnamoyl CoA hydratase/lyase [K18383; EC 4.1.2.61]

## Modules complete in this genome
* Pentose phosphate pathway, non-oxidative phase, fructose-6P => ribose-5P (M00007)
* Benzoate degradation, benzoate => catechol / methylbenzoate => methylcatechol (M00551)
* Anthranilate degradation, anthranilate => catechol (M00637)
* Catechol ortho-cleavage, catechol => 3-oxoadipate (M00568)
* Phosphate acetyltransferase-acetate kinase pathway, acetyl-CoA => acetate (M00579)
* CAM (Crassulacean acid metabolism), dark (M00168)
* Methylcitrate cycle (M00982)
